sucrose degradation IV (sucrose phosphorylase) in an organism or community that the file does not name
Subsystem of metaCycRxns (SysBioChalmers/RAVEN), a genome-scale metabolic model of an organism or community that the file does not name. It holds 4 reactions.

1. disaccharide glucosyltransferase, EC 2.4.1.7
   Phosphate + Sucrose -> FRUCTOSE + Glucose-1-phosphate

2. ATP:D-fructose 6-phosphotransferase, EC 2.7.1.4
   ATP + FRUCTOSE -> ADP + 6-O-phosphonato-beta-D-fructofuranose + H+

3. beta-D-Glucose 6-phosphate ketol-isomerase, EC 5.3.1.9
   D-glucose-6-phosphate <-> 6-O-phosphonato-beta-D-fructofuranose

4. alpha-D-Glucose 1-phosphate 1,6-phosphomutase, EC 5.4.2.2
   Glucose-1-phosphate <-> D-glucose-6-phosphate